Nicotinate and nicotinamide metabolism in Enterobacter cloacae subsp. cloacae (strain ATCC 13047 / DSM 30054 / NBRC 13535 / NCDC 279-56)
Subsystem of Path2Models BMID000000140774, a genome-scale metabolic model of Enterobacter cloacae subsp. cloacae (strain ATCC 13047 / DSM 30054 / NBRC 13535 / NCDC 279-56). It holds 19 reactions and 18 genes.
The model assigns no subsystems; reactions are grouped by the KEGG pathway of their KEGG reaction, so a group may be only a fragment of its pathway. Arrows are two-way because the pipeline did not curate directions.

1. L-aspartate:NADP+ oxidoreductase (deaminating), EC 1.4.1.21
   H(+) + H(+) + Iminoaspartate + NADPH <-> L-aspartate(1-) + NADP(+)  (intracellular)
   Genes: ECL_04254 or ECL_03912

2. L-aspartate:NAD+ oxidoreductase (deaminating), EC 1.4.1.21
   H(+) + H(+) + NADH(2-) + Iminoaspartate <-> L-aspartate(1-) + NAD(+)  (intracellular)
   Genes: ECL_04254 or ECL_03912

3. L-aspartate:oxygen oxidoreductase, EC 1.4.3.16
   H(+) + hydrogen peroxide + Iminoaspartate <-> dioxygen + L-aspartate(1-)  (intracellular)
   Genes: ECL_03912 or ECL_04254

4. deamido-NAD+:ammonia ligase (AMP-forming), EC 6.3.1.5, 6.3.5.1
   H(+) + diphosphate(3-) + AMP + NAD(+) <-> NH4(+) + ATP + deamido-NAD(2-)  (intracellular)
   Genes: ECL_02441

5. Deamino-NAD+ nucleotidohydrolase, EC 3.6.1.22, 3.6.1.9
   H2O + deamido-NAD(2-) <-> 2 H(+) + AMP + nicotinate beta-D-ribonucleotide  (intracellular)
   Genes: ECL_00257

6. Nicotinate-nucleotide:pyrophosphate phosphoribosyltransferase (carboxylating), EC 2.4.2.19
   2 H(+) + 5-phosphoribosyl diphosphate + quinolinate(2-) <-> diphosphate(3-) + CO(2) + nicotinate beta-D-ribonucleotide  (intracellular)
   Genes: ECL_00905

7. Nicotinate D-ribonucleotide phosphohydrolase, EC 3.1.3.5
   nicotinate beta-D-ribonucleotide + H2O <-> beta-D-ribosylnicotinate + phosphate  (intracellular)
   Genes: ECL_00785 or ECL_01250 or ECL_03635 or ECL_04092

8. Nicotinate D-ribonucleoside:orthophosphate ribosyltransferase, EC 2.4.2.1
   H(+) + nicotinate + alpha-D-ribose 1-phosphate(2-) <-> beta-D-ribosylnicotinate + phosphate  (intracellular)
   Genes: ECL_00796

9. ATP:nicotinamide-nucleotide adenylyltransferase, EC 2.7.7.1, 2.7.7.18
   H(+) + nicotinate beta-D-ribonucleotide + ATP <-> diphosphate(3-) + deamido-NAD(2-)  (intracellular)
   Genes: ECL_03057

10. Deamido-NAD+:L-glutamine amido-ligase (AMP-forming), EC 6.3.1.5, 6.3.5.1
   H2O + ATP + deamido-NAD(2-) + L-glutamine zwitterion <-> H(+) + diphosphate(3-) + AMP + NAD(+) + L-glutamate  (intracellular)
   Genes: ECL_02441

11. NAD+ phosphohydrolase, EC 3.6.1.22, 3.6.1.9, 6.5.1.2
   H2O + NAD(+) <-> 2 H(+) + AMP + beta-nicotinamide D-ribonucleotide  (intracellular)
   Genes: ECL_00257

12. ATP:nicotinamide-nucleotide adenylyltransferase, EC 2.7.7.1, 2.7.7.18
   H(+) + ATP + beta-nicotinamide D-ribonucleotide <-> diphosphate(3-) + NAD(+)  (intracellular)
   Genes: ECL_03057

13. ATP:NAD+ 2'-phosphotransferase, EC 2.7.1.23
   H(+) + NADP(+) + ADP <-> ATP + NAD(+)  (intracellular)
   Genes: ECL_03948 or ECL_02263 or ECL_02264 or ECL_05026

14. NADPH:NAD+ oxidoreductase, EC 1.6.1.1, 1.6.1.2
   NADPH + NAD(+) <-> NADH(2-) + NADP(+)  (intracellular)
   Genes: ECL_05026 or ECL_02263 or ECL_02264 or ECL_03948

15. Nicotinate D-ribonucleotide:diphosphate phosphoribosyltransferase, EC 2.4.2.11
   H(+) + nicotinate + 5-phosphoribosyl diphosphate <-> diphosphate(3-) + nicotinate beta-D-ribonucleotide  (intracellular)
   Genes: ECL_02722

16. Nicotinamide ribonucleotide phosphohydrolase, EC 3.1.3.5
   H2O + beta-nicotinamide D-ribonucleotide <-> beta-nicotinamide D-riboside + phosphate  (intracellular)
   Genes: ECL_00785 or ECL_01250 or ECL_03635 or ECL_04092

17. N-Ribosylnicotinamide:orthophosphate ribosyltransferase, EC 2.4.2.1
   H(+) + nicotinamide + alpha-D-ribose 1-phosphate(2-) <-> beta-nicotinamide D-riboside + phosphate  (intracellular)
   Genes: ECL_00796

18. Nicotinamide amidohydrolase, EC 3.5.1.19
   H2O + nicotinamide <-> NH4(+) + nicotinate  (intracellular)
   Genes: ECL_02466

19. glycerone phosphate:iminosuccinate alkyltransferase (cyclizing), EC 2.5.1.72
   Iminoaspartate + glycerone phosphate <-> 2 H2O + quinolinate(2-) + phosphate  (intracellular)
   Genes: ECL_02987